Tyrosine metabolism in Streptococcus agalactiae GB00653
Subsystem of AGORA2 Streptococcus agalactiae GB00653, a genome-scale metabolic model of Streptococcus agalactiae GB00653, version 2.01. It holds 3 reactions and 9 genes.

1. 3, 4-Dihydroxyphenylethyleneglycol:NAD+ Oxidoreductase, EC 1.1.1.1
   3,4-Dihydroxymandelaldehyde + proton + Nicotinamide adenine dinucleotide - reduced <=> 3,4-Dihydroxyphenylethyleneglycol + Nicotinamide adenine dinucleotide  (cytosol)
   Genes: SAG0336_RS119700 or SAG0336_RS119695 or QOR44_RS07990 [WP_001200719.1]

2. ATP:[protein]-L-tyrosine O-phosphotransferase (receptor-type)
   ATP + proton + Protein tyrosine <=> Protein Tyrosine Phosphate + ADP  (cytosol)
   Genes: WP_001215135.1 or WP_000884290.1 or WP_000728124.1 or WP_000162286.1

3. Tyrosine Transaminase, EC 2.6.1.1, 2.6.1.5, 2.6.1.57, 2.6.1.9
   2-Oxoglutarate + L-tyrosine <=> 3-(4-hydroxyphenyl)pyruvate + L-glutamate  (cytosol)
   Genes: 1154927.3.1368_21.peg or 1154927.3.477_18.peg